Histidine metabolism in an organism or community that the file does not name
Subsystem of SRR9205603.asm1 (Gibbons-Lab/2021_microbiome_course_data), a genome-scale metabolic model of an organism or community that the file does not name. It holds 18 reactions and 18 genes.
The model file names no subsystems; reactions are grouped by the subsystem or pathway that their identifiers have in BiGG, VMH, KEGG or MetaCyc, so a group may be only a fragment of its pathway.

1. N-Formyl-L-glutamate amidohydrolase (NFORGLUAH), EC 3.5.1.68
   N-Formyl-L-glutamate + H2O -> Formate + L-Glutamate + H+  (cytosol)

2. Histidinol-phosphate transaminase (HSTPT), EC 2.6.1.9
   L-Glutamate + 3-(Imidazol-4-yl)-2-oxopropyl phosphate -> 2-Oxoglutarate + L-Histidinol phosphate  (cytosol)
   Genes: k141_59_174 or k141_86_173 or k141_93_38 or (k141_39_64 and k141_82_27) or (k141_82_27 and k141_93_38)

3. Histidinol-phosphatase (HISTP), EC 3.1.3.15
   H2O + L-Histidinol phosphate -> L-Histidinol + Phosphate  (cytosol)
   Genes: k141_109_42 or k141_59_173

4. Histidinol dehydrogenase, cytosol (HDH), EC 1.1.1.23
   H2O + L-Histidinol + 2 Nicotinamide adenine dinucleotide -> 3 H+ + L-Histidine + 2 Nicotinamide adenine dinucleotide - reduced  (cytosol)
   Genes: k141_59_175

5. Histidase r (HISDr), EC 4.3.1.3
   L-Histidine -> Ammonium + Urocanate  (cytosol)
   Genes: k141_60_11

6. Urocanase (URCN), EC 4.2.1.49
   H2O + Urocanate -> 4-Imidazolone-5-propanoate  (cytosol)
   Genes: k141_60_15

7. Imidazolonepropionase (IZPN), EC 3.5.2.7
   4-Imidazolone-5-propanoate + H2O -> N-Formimidoyl-L-glutamate  (cytosol)
   Genes: k141_60_13

8. Formimidoyltransferase cyclodeaminase (GluForTx), EC 2.1.2.5, 4.3.1.4
   N-Formimidoyl-L-glutamate + 5,6,7,8-Tetrahydrofolate -> 5-Formiminotetrahydrofolate + L-Glutamate  (cytosol)
   Genes: k141_60_14

9. Histidinol dehydrogenase (HISTD), EC 1.1.1.23
   H2O + L-Histidinol + 2 Nicotinamide adenine dinucleotide -> 3 H+ + L-Histidine + 2 Nicotinamide adenine dinucleotide - reduced  (cytosol)
   Genes: k141_59_175

10. Histidinol dehydrogenase step (Histidinal forming) (HISTDa)
   L-Histidinol + Nicotinamide adenine dinucleotide <-> H+ + L-histidinal + Nicotinamide adenine dinucleotide - reduced  (cytosol)
   Genes: k141_59_175

11. Histidinol dehydrogenase (histidine forming) (HISTDb)
   H2O + L-histidinal + Nicotinamide adenine dinucleotide -> 2 H+ + L-Histidine + Nicotinamide adenine dinucleotide - reduced  (cytosol)
   Genes: k141_59_175

12. Phosphoribosylpyrophosphate synthetase (PRPPS), EC 2.7.6.1
   ATP + Alpha-D-Ribose 5-phosphate <-> AMP + H+ + 5-Phospho-alpha-D-ribose 1-diphosphate  (cytosol)
   Genes: k141_157_76

13. ATP phosphoribosyltransferase (ATPPRT), EC 2.4.2.17
   ATP + 5-Phospho-alpha-D-ribose 1-diphosphate -> Diphosphate + 1-(5-Phosphoribosyl)-ATP  (cytosol)
   Genes: k141_59_176

14. Phosphoribosyl-ATP pyrophosphatase (PRATPP), EC 3.6.1.31
   H2O + 1-(5-Phosphoribosyl)-ATP -> H+ + Diphosphate + 1-(5-Phosphoribosyl)-AMP  (cytosol)
   Genes: k141_59_175 or k141_65_45 or k141_82_24

15. Phosphoribosyl-AMP cyclohydrolase (PRAMPC), EC 3.5.4.19
   H2O + 1-(5-Phosphoribosyl)-AMP -> 1-(5-Phosphoribosyl)-5-[(5-phosphoribosylamino)methylideneamino]imidazole-4-carboxamide  (cytosol)
   Genes: k141_59_175 or k141_82_24

16. 1-(5-phosphoribosyl)-5-[(5-phosphoribosylamino)methylideneamino)imidazole-4-carboxamide isomerase (PRMICI), EC 5.3.1.16
   1-(5-Phosphoribosyl)-5-[(5-phosphoribosylamino)methylideneamino]imidazole-4-carboxamide <-> 5-[(5-phospho-1-deoxyribulos-1-ylamino)methylideneamino]-1-(5-phosphoribosyl)imidazole-4-carboxamide  (cytosol)
   Genes: k141_82_26

17. Imidazole-glycerol-3-phosphate synthase (IG3PS), EC 2.4.2.-, 4.1.3.-
   L-Glutamine + 5-[(5-phospho-1-deoxyribulos-1-ylamino)methylideneamino]-1-(5-phosphoribosyl)imidazole-4-carboxamide -> 5-Amino-1-(5-Phospho-D-ribosyl)imidazole-4-carboxamide + D-erythro-1-(Imidazol-4-yl)glycerol 3-phosphate + L-Glutamate + H+  (cytosol)
   Genes: k141_82_25 or k141_82_27 or (k141_82_25 and k141_82_27)

18. Imidazoleglycerol-phosphate dehydratase (IGPDH), EC 4.2.1.19
   D-erythro-1-(Imidazol-4-yl)glycerol 3-phosphate -> H2O + 3-(Imidazol-4-yl)-2-oxopropyl phosphate  (cytosol)
   Genes: k141_59_173

Genes: k141_59_176, k141_60_14, k141_59_175, k141_60_11, k141_109_42, k141_59_173, k141_59_174, k141_86_173, k141_93_38, k141_39_64, k141_82_27, k141_82_25, k141_60_13, k141_82_24, k141_65_45, k141_82_26, k141_157_76, k141_60_15